Bacterial secretion system - Streptococcus thermophilus LMD-9
KEGG pathway ste03070
Organism: Streptococcus thermophilus LMD-9 (Prokaryotes > Bacteria > Bacilli > Streptococcus)
Genes are placed on KEGG's reference pathway by orthology. The organism may not use every step.
Class: Environmental Information Processing > Membrane transport

Gram-negative bacteria secrete a wide range of proteins whose functions include biogenesis of organelles, such as pilli and flagella, nutrient acquisition, virulence, and efflux of drugs and other toxins. Six distinct secretion systems have been shown to mediate protein export through the inner and outer membranes of Gram-negative bacteria. These pathways are highly conserved throughout the Gram-negative bacterial species. In Gram-positive bacteria, secreted proteins are commonly translocated across the single membrane by the Sec pathway or the two-arginine (Tat) pathway.

Genes:
- STER_0262: Preprotein translocase subunit SecE [K03073]
- STER_0673: Preprotein translocase subunit SecG [K03075]
- STER_1887: protein translocase subunit secY/sec61 alpha [K03076]
- STER_0243: protein translocase subunit yajC [K03210]
- STER_0292: Preprotein translocase subunit YidC [K03217]
- STER_1789: Preprotein translocase subunit YidC [K03217]
- STER_1705: protein translocase subunit secA [K03070; EC 7.4.2.8]
- STER_1399: signal recognition particle-docking protein FtsY [K03110]
- STER_0915: signal recognition particle subunit FFH/SRP54 (srp54) [K03106; EC 3.6.5.4]
- STER_1020: Sec-independent protein secretion pathway component [K03116]
- STER_1021: Sec-independent protein secretion pathway component TatC [K03118]
